# Ubiquinone and other terpenoid-quinone biosynthesis - Escherichia coli LF82
KEGG pathway elf00130
Organism: Escherichia coli LF82 (Prokaryotes > Bacteria > Enterobacteria > Escherichia)
The steps and any description are KEGG's general ones. This genome's genes are matched to them by orthology.
Class: Metabolism > Metabolism of cofactors and vitamins

Menaquinone biosynthesis, chorismate (+ polyprenyl-PP) => menaquinol (module M00116, complete in this genome)
1. Chorismate <=> Isochorismate (R01717, EC 5.4.4.2). Catalysed by isochorismate synthase: entC (LF82_0565); menaquinone-specific isochorismate synthase: menF (LF82_1315).
2. Isochorismate => 2-Succinyl-5-enolpyruvyl-6-hydroxy-3-cyclohexene-1-carboxylate. Isochorismate + 2-Oxoglutarate <=> 2-Succinyl-5-enolpyruvyl-6-hydroxy-3-cyclohexene-1-carboxylate + CO2 (R08165, EC 2.2.1.9). Catalysed by 2-succinyl-5-enolpyruvyl-6-hydroxy-3-cyclohexene-1-carboxylate synthase: menD (LF82_1313).
3. 2-Succinyl-5-enolpyruvyl-6-hydroxy-3-cyclohexene-1-carboxylate => (1R,6R)-6-Hydroxy-2-succinylcyclohexa-2,4-diene-1-carboxylate. 2-Succinyl-5-enolpyruvyl-6-hydroxy-3-cyclohexene-1-carboxylate <=> (1R,6R)-6-Hydroxy-2-succinylcyclohexa-2,4-diene-1-carboxylate + Pyruvate (R08166, EC 4.2.99.20). Catalysed by 2-succinyl-6-hydroxy-2,4-cyclohexadiene-1-carboxylate synthase: yfbB (LF82_3047).
4. (1R,6R)-6-Hydroxy-2-succinylcyclohexa-2,4-diene-1-carboxylate => 2-Succinylbenzoate. 2-Succinylbenzoate + H2O <=> (1R,6R)-6-Hydroxy-2-succinylcyclohexa-2,4-diene-1-carboxylate (R04031, EC 4.2.1.113). Catalysed by o-succinylbenzoate synthase: menC (LF82_1312).
5. 2-Succinylbenzoate => 2-Succinylbenzoyl-CoA. ATP + 2-Succinylbenzoate + CoA <=> AMP + Diphosphate + 2-Succinylbenzoyl-CoA (R04030, EC 6.2.1.26). Catalysed by o-succinylbenzoate---CoA ligase: menE (LF82_1314).
6. 2-Succinylbenzoyl-CoA <=> 1,4-Dihydroxy-2-naphthoyl-CoA. 2-Succinylbenzoyl-CoA <=> 1,4-Dihydroxy-2-naphthoyl-CoA + H2O (R07263, EC 4.1.3.36). Catalysed by naphthoate synthase: menB (LF82_1311).
7. 1,4-Dihydroxy-2-naphthoyl-CoA => 1,4-Dihydroxy-2-naphthoate. 1,4-Dihydroxy-2-naphthoyl-CoA + H2O <=> 1,4-Dihydroxy-2-naphthoate + CoA (R07262, EC 3.1.2.28). Catalysed by 1,4-dihydroxy-2-naphthoyl-CoA hydrolase: ydiI (LF82_2874).
8. 1,4-Dihydroxy-2-naphthoate + all-trans-Polyprenyl diphosphate => Demethylmenaquinol. all-trans-Polyprenyl diphosphate + 1,4-Dihydroxy-2-naphthoate <=> Demethylmenaquinol + Diphosphate + CO2 (R10757, EC 2.5.1.74). Catalysed by 1,4-dihydroxy-2-naphthoate polyprenyltransferase: menA (LF82_1310).
9. Demethylmenaquinol => Menaquinol. Demethylmenaquinol + S-Adenosyl-L-methionine <=> Menaquinol + S-Adenosyl-L-homocysteine (R09736, EC 2.1.1.163). Catalysed by demethylmenaquinone methyltransferase / 2-methoxy-6-polyprenyl-1,4-benzoquinol methylase: ubiE (LF82_2350).

Ubiquinone biosynthesis, prokaryotes, chorismate (+ polyprenyl-PP) => ubiquinol (module M00117, complete in this genome)
1. Chorismate <=> 4-Hydroxybenzoate. 4-Hydroxybenzoate + Pyruvate <=> Chorismate (R01302, EC 4.1.3.40). Catalysed by chorismate lyase: ubiC (LF82_2348).
2. 4-Hydroxybenzoate + all-trans-Polyprenyl diphosphate => 4-Hydroxy-3-polyprenylbenzoate. all-trans-Polyprenyl diphosphate + 4-Hydroxybenzoate <=> 4-Hydroxy-3-polyprenylbenzoate + Diphosphate (R05000, EC 2.5.1.39). Catalysed by 4-hydroxybenzoate polyprenyltransferase: ubiA (LF82_2346).
3. 4-Hydroxy-3-polyprenylbenzoate => 2-Polyprenylphenol. 2-Polyprenylphenol + CO2 <=> 4-Hydroxy-3-polyprenylbenzoate (R04985, EC 4.1.1.98). Catalysed by 4-hydroxy-3-polyprenylbenzoate decarboxylase: ubiD (LF82_2349); flavin prenyltransferase: ubiX (LF82_2354).
4. 2-Polyprenylphenol => 2-Polyprenyl-6-hydroxyphenol. 2-Polyprenylphenol + NADPH + H+ + Oxygen <=> 2-Polyprenyl-6-hydroxyphenol + NADP+ + H2O (R08768, EC 1.14.13.240). Catalysed by 2-polyprenylphenol 6-hydroxylase: visC (LF82_2417).
5. 2-Polyprenyl-6-hydroxyphenol => 2-Polyprenyl-6-methoxyphenol. 2-Polyprenyl-6-hydroxyphenol + S-Adenosyl-L-methionine <=> 2-Polyprenyl-6-methoxyphenol + S-Adenosyl-L-homocysteine (R08769, EC 2.1.1.222). Catalysed by 2-polyprenyl-6-hydroxyphenyl methylase / 3-demethylubiquinone-9 3-methyltransferase: ubiG (LF82_2352).
6. 2-Polyprenyl-6-methoxyphenol => 2-Methoxy-6-all-trans-polyprenyl-1,4-benzoquinol. 2-Polyprenyl-6-methoxyphenol + Oxygen <=> 2-Methoxy-6-all-trans-polyprenyl-1,4-benzoquinol + H2O (R12658, EC 1.14.13.-). Catalysed by 2-octaprenyl-6-methoxyphenol hydroxylase: ubiH (LF82_2353).
7. 2-Methoxy-6-all-trans-polyprenyl-1,4-benzoquinol => 5-Methoxy-2-methyl-3-(all-trans-polyprenyl)benzene-1,4-diol. S-Adenosyl-L-methionine + 2-Methoxy-6-all-trans-polyprenyl-1,4-benzoquinol <=> S-Adenosyl-L-homocysteine + 5-Methoxy-2-methyl-3-(all-trans-polyprenyl)benzene-1,4-diol (R09737, EC 2.1.1.201). Catalysed by demethylmenaquinone methyltransferase / 2-methoxy-6-polyprenyl-1,4-benzoquinol methylase: ubiE.
8. 5-Methoxy-2-methyl-3-(all-trans-polyprenyl)benzene-1,4-diol => 3-Demethylubiquinol. 5-Methoxy-2-methyl-3-(all-trans-polyprenyl)benzene-1,4-diol + Reduced acceptor + Oxygen <=> 3-Demethylubiquinol + Acceptor + H2O (R12067, EC 1.14.99.60). Catalysed by 3-demethoxyubiquinol 3-hydroxylase: ubiF (LF82_2351).
9. 3-Demethylubiquinol => Ubiquinol. S-Adenosyl-L-methionine + 3-Demethylubiquinol <=> S-Adenosyl-L-homocysteine + Ubiquinol (R12657, EC 2.1.1.64). Catalysed by 2-polyprenyl-6-hydroxyphenyl methylase / 3-demethylubiquinone-9 3-methyltransferase: ubiG.

Further reactions
Phylloquinone => Phylloquinol. Phylloquinone + NADH + H+ <=> Phylloquinol + NAD+ (R03816, EC 1.6.5.2). Catalysed by NAD(P)H dehydrogenase (quinone): wrbA (LF82_2432), LF82_421; NAD(P)H dehydrogenase (quinone): ytfG (LF82_3706).
Links 2-Polyprenyl-3-methyl-6-methoxy-1,4-benzoquinone and 2-Polyprenyl-3-methyl-5-hydroxy-6-methoxy-1,4-benzoquinone. 2-Polyprenyl-3-methyl-6-methoxy-1,4-benzoquinone + Reduced acceptor + Oxygen <=> 2-Polyprenyl-3-methyl-5-hydroxy-6-methoxy-1,4-benzoquinone + Acceptor + H2O (R08775, EC 1.14.13.-). Catalysed by 3-demethoxyubiquinol 3-hydroxylase: ubiF.
Menaquinone => Menaquinol. Menaquinone + H+ + NADH <=> Menaquinol + NAD+ (R02964, EC 1.6.5.2). Catalysed by NAD(P)H dehydrogenase (quinone): wrbA, LF82_421; NAD(P)H dehydrogenase (quinone): ytfG.
2-Polyprenyl-6-methoxyphenol + Oxygen <=> 2-Polyprenyl-6-methoxy-1,4-benzoquinone + H2O (R08773, EC 1.14.13.-). Catalysed by 2-octaprenyl-6-methoxyphenol hydroxylase: ubiH.
2-Polyprenyl-6-methoxy-1,4-benzoquinone + S-Adenosyl-L-methionine <=> 2-Polyprenyl-3-methyl-6-methoxy-1,4-benzoquinone + S-Adenosyl-L-homocysteine (R08774). Catalysed by demethylmenaquinone methyltransferase / 2-methoxy-6-polyprenyl-1,4-benzoquinol methylase: ubiE.

Modules complete in this genome
Menaquinone biosynthesis, chorismate (+ polyprenyl-PP) => menaquinol (M00116)
Ubiquinone biosynthesis, prokaryotes, chorismate (+ polyprenyl-PP) => ubiquinol (M00117)
Ubiquinone biosynthesis, O2-independent, prokaryotes, chorismate (+ polyprenyl-PP) => ubiquinol (M00989)
